# Cardiolipin Biosynthesis CL(22:6(4Z,7Z,10Z,13Z,16Z,19Z)/20:5(5Z,8Z,11Z,14Z,17Z)/22:5(7Z,10Z,13Z,16Z,19Z)/20:2(11Z,14Z)) (SMP0338722)

Organism: Mus musculus
Category: Metabolite Pathway / Metabolic

## Summary
Cardiolipin (CL) is an important component of the inner mitochondrial membrane where it constitutes about 20% of the total lipid composition. It is essential for the optimal function of numerous enzymes that are involved in mitochondrial energy metabolism (Wikipedia). Cardiolipin biosynthesis occurs mainly in the mitochondria, but there also exists an alternative synthesis route for CDP-diacylglycerol that takes place in the endoplasmic reticulum. This second route may supplement this pathway. All membrane-localized enzymes are coloured dark green in the image. First, dihydroxyacetone phosphate (or glycerone phosphate) from glycolysis is used by the cytosolic enzyme glycerol-3-phosphate dehydrogenase [NAD(+)] to synthesize sn-glycerol 3-phosphate. Second, the mitochondrial outer membrane enzyme glycerol-3-phosphate acyltransferase esterifies an acyl-group to the sn-1 position of sn-glycerol 3-phosphate to form 1-acyl-sn-glycerol 3-phosphate (lysophosphatidic acid or LPA). Third, the enzyme 1-acyl-sn-glycerol-3-phosphate acyltransferase converts LPA into phosphatidic acid (PA or 1,2-diacyl-sn-glycerol 3-phosphate) by esterifying an acyl-group to the sn-2 position of the glycerol backbone. PA is then transferred to the inner mitochondrial membrane to continue cardiolipin synthesis. Fourth, magnesium-dependent phosphatidate cytidylyltransferase catalyzes the conversion of PA into CDP-diacylglycerol. Fifth, CDP-diacylglycerol--glycerol-3-phosphate 3-phosphatidyltransferase synthesizes phosphatidylglycerophosphate (PGP). Sixth, phosphatidylglycerophosphatase and protein-tyrosine phosphatase dephosphorylates PGP to form phosphatidylglycerol (PG). Last, cardiolipin synthase catalyzes the synthesis of cardiolipin by transferring a phosphatidyl group from a second CDP-diacylglycerol to PG. It requires a divalent metal cation cofactor.

## Reactions among these elements
1. Dihydroxyacetone phosphate + NADH => Glycerol 3-phosphate + NAD; enzyme: Glycerol-3-phosphate dehydrogenase [NAD(+)], cytoplasmic (Gpd1)
2. Docosahexaenoyl-CoA + Glycerol 3-phosphate => Coenzyme A + LysoPA(22:6(4Z,7Z,10Z,13Z,16Z,19Z)/0:0); enzyme: Glycerol-3-phosphate acyltransferase (Gpam)

## Proteins
Glycerol-3-phosphate dehydrogenase [NAD(+)], cytoplasmic (Gpd1, P13707); Glycerol-3-phosphate dehydrogenase [NAD(+)], cytoplasmic (Gpd1, Q5DTS5); 1-Acyl-sn-glycerol-3-phosphate acyltransferase epsilon (Agpat5, Q9D1E8); 1-acyl-sn-glycerol-3-phosphate acyltransferase epsilon (Agpat5, Q8CGN6); Phosphatidate cytidylyltransferase 2 (Cds2, Q99L43); Phosphatidate cytidylyltransferase 2 (Cds2, Q6NSU1); CDP-diacylglycerol--glycerol-3-phosphate 3-phosphatidyltransferase, mitochondrial (Pgs1, Q8BHF7); CDP-diacylglycerol--glycerol-3-phosphate 3-phosphatidyltransferase, mitochondrial (Pgs1, Q8R4R7); Phosphatidylglycerophosphatase and protein-tyrosine phosphatase 1 (Ptpmt1, Q66GT5); Phosphatidylglycerophosphatase and protein-tyrosine phosphatase 1 (Ptpmt1, Q9D622); Glycerol-3-phosphate acyltransferase; Cardiolipin synthase

## Genes in the diagram
Gpam, Crls1

## Metabolites
Coenzyme A; Cytidine monophosphate; Cytidine triphosphate; Dihydroxyacetone phosphate; Docosahexaenoyl-CoA; Eicosapentaenoyl-CoA; Glycerol 3-phosphate; Hydrogen Ion; LysoPA(22:6(4Z,7Z,10Z,13Z,16Z,19Z)/0:0); NAD; NADH; PA(22:6(4Z,7Z,10Z,13Z,16Z,19Z)/20:5(5Z,8Z,11Z,14Z,17Z)); PG(16:0/16:0); Phosphate; Pyrophosphate; Water

## References
PMID 3027100, PMID 3755721, PMID 3015943, PMID 1721057, PMID 16682971, PMID 16141072